One subsystem of BiGGr 562_60468, a genome-scale metabolic model of Escherichia coli (genome 562.60468): 49 reactions and 94 genes.
The model file names no subsystems; reactions are grouped by the subsystem or pathway that their identifiers have in BiGG, VMH, KEGG or MetaCyc, so a group may be only a fragment of its pathway.

1. glycerol-3-phosphate dehydrogenase (ubiquinone-8)
   sn-glycerol 3-phosphate(2-) + ubiquinone-8 -> glycerone phosphate(2-) + ubiquinol-8  (cytosol)
   Genes: (EJMNANGC_02216 and EJMNANGC_02215 and EJMNANGC_02214) or EJMNANGC_03383

2. gamma-butyrobetainyl-CoA: carnitine CoA transferase, EC 2.8.3.21
   gamma-butyrobetainyl-CoA(3-) + (R)-carnitine <-> (R)-carnitinyl-CoA(3-) + 4-(trimethylammonio)butanoate  (cytosol)
   Genes: EJMNANGC_00035

3. crotonobetainyl-CoA: carnitine CoA transferase, EC 2.8.3.21
   (R)-carnitine + (E)-4-(trimethylammonio)but-2-enoyl-CoA(3-) <-> (R)-carnitinyl-CoA(3-) + (E)-4-(trimethylammonio)but-2-enoate  (cytosol)
   Genes: EJMNANGC_00035

4. Carnityl-CoA dehydratse, EC 4.2.1.149
   (R)-carnitinyl-CoA(3-) <-> (E)-4-(trimethylammonio)but-2-enoyl-CoA(3-) + H2O  (cytosol)
   Genes: EJMNANGC_00033

5. carnitine-CoA racemase, EC 5.1.1
   (R)-carnitinyl-CoA(3-) <-> (S)-carnitinyl-CoA(3-)  (cytosol)
   Genes: EJMNANGC_00033

6. Crotonobetaine-CoA Ligase
   ATP(4-) + coenzyme A(4-) + (E)-4-(trimethylammonio)but-2-enoate -> ADP(3-) + (E)-4-(trimethylammonio)but-2-enoyl-CoA(3-) + phosphate  (cytosol)
   Genes: EJMNANGC_00034

7. ATP synthase (four protons for one ATP) (periplasm), EC 3.6.3.14
   ADP(3-) [cytosol] + 4 hydron [periplasm] + phosphate [cytosol] <-> ATP(4-) [cytosol] + H2O [cytosol] + 3 hydron [cytosol]
   Genes: (EJMNANGC_03708 and EJMNANGC_03700 and EJMNANGC_03702 and EJMNANGC_03704 and EJMNANGC_03703 and EJMNANGC_03701 and EJMNANGC_03707 and EJMNANGC_03705 and EJMNANGC_03706) or (EJMNANGC_03700 and EJMNANGC_03702 and EJMNANGC_03704 and EJMNANGC_03703 and EJMNANGC_03701 and EJMNANGC_03707 and EJMNANGC_03705 and EJMNANGC_03706)

8. polyphosphate kinase
   ATP(4-) + diphosphate(3-) -> ADP(3-) + triphosphate(4-)  (cytosol)
   Genes: EJMNANGC_02471

9. polyphosphate kinase
   ATP(4-) + phosphate -> ADP(3-) + diphosphate(3-)  (cytosol)
   Genes: EJMNANGC_02471

10. D-Carnitine-CoA Ligase
   ATP(4-) + coenzyme A(4-) + (S)-carnitine -> ADP(3-) + (S)-carnitinyl-CoA(3-) + phosphate  (cytosol)
   Genes: EJMNANGC_00034

11. Carnitine-CoA Ligase
   ATP(4-) + coenzyme A(4-) + (R)-carnitine -> ADP(3-) + (R)-carnitinyl-CoA(3-) + phosphate  (cytosol)
   Genes: EJMNANGC_00036

12. NADH dehydrogenase (demethylmenaquinone-8 & 0 protons)
   2-demethylmenaquinone-8 + hydron + NADH(2-) -> 2-demethylmenaquinol-8 + NAD(1-)  (cytosol)
   Genes: EJMNANGC_01009 or EJMNANGC_00905 or EJMNANGC_00043 or EJMNANGC_03682

13. Trimethylamine N-oxide reductase (demethylmenaquinol 8)
   2-demethylmenaquinol-8 + hydron + trimethylamine N-oxide -> 2-demethylmenaquinone-8 + H2O + trimethylammonium  (cytosol)
   Genes: EJMNANGC_00794 and EJMNANGC_00795 and EJMNANGC_00793

14. glycerol-3-phosphate dehydrogenase (demethylmenaquinone-8), EC 1.1.99.5
   2-demethylmenaquinone-8 + sn-glycerol 3-phosphate(2-) -> 2-demethylmenaquinol-8 + glycerone phosphate(2-)  (cytosol)
   Genes: EJMNANGC_02216 and EJMNANGC_02215 and EJMNANGC_02214

15. Dimethyl sulfoxide reductase (Demethylmenaquinol 8)
   2-demethylmenaquinol-8 + dimethyl sulfoxide -> 2-demethylmenaquinone-8 + dimethyl sulfide + H2O  (cytosol)
   Genes: EJMNANGC_00794 and EJMNANGC_00795 and EJMNANGC_00793

16. NADPH Quinone Reductase (2-Demethylmenaquinone-8)
   2-demethylmenaquinone-8 + hydron + NADPH(4-) -> 2-demethylmenaquinol-8 + NADP(3-)  (cytosol)
   Genes: EJMNANGC_02989

17. Trimethylamine N-oxide reductase (demethylmenaquinol 8) (periplasm)
   2-demethylmenaquinol-8 [cytosol] + hydron [periplasm] + trimethylamine N-oxide [periplasm] -> 2-demethylmenaquinone-8 [cytosol] + H2O [periplasm] + trimethylammonium [periplasm]
   Genes: (EJMNANGC_00898 and EJMNANGC_00897) or (EJMNANGC_01848 and EJMNANGC_01849)

18. Hydrogenase (Demethylmenaquinone-8: 2 protons) (periplasm), EC 1.18.99.1
   2-demethylmenaquinone-8 [cytosol] + dihydrogen [cytosol] + 2 hydron [cytosol] -> 2-demethylmenaquinol-8 [cytosol] + 2 hydron [periplasm]
   Genes: (EJMNANGC_00873 and EJMNANGC_00874 and EJMNANGC_00872) or (EJMNANGC_02957 and EJMNANGC_02960 and EJMNANGC_02959 and EJMNANGC_02958)

19. Dimethyl sulfoxide reductase (Demethylmenaquinol 8) (periplasm)
   2-demethylmenaquinol-8 [cytosol] + dimethyl sulfoxide [periplasm] -> 2-demethylmenaquinone-8 [cytosol] + dimethyl sulfide [periplasm] + H2O [periplasm]
   Genes: EJMNANGC_01848 and EJMNANGC_01849

20. NADH dehydrogenase (demethylmenaquinone-8 & 3 protons) (periplasm), EC 1.6.5.3
   2-demethylmenaquinone-8 [cytosol] + 4 hydron [cytosol] + NADH(2-) [cytosol] -> 2-demethylmenaquinol-8 [cytosol] + 3 hydron [periplasm] + NAD(1-) [cytosol]
   Genes: EJMNANGC_02254 and EJMNANGC_02252 and EJMNANGC_02259 and EJMNANGC_02257 and EJMNANGC_02253 and EJMNANGC_02263 and EJMNANGC_02251 and EJMNANGC_02262 and EJMNANGC_02258 and EJMNANGC_02256 and EJMNANGC_02261 and EJMNANGC_02255 and EJMNANGC_02260

21. NAD(P) transhydrogenase (periplasm), EC 1.6.1.1
   2 hydron [periplasm] + NADH(2-) [cytosol] + NADP(3-) [cytosol] -> 2 hydron [cytosol] + NAD(1-) [cytosol] + NADPH(4-) [cytosol]
   Genes: EJMNANGC_01573 and EJMNANGC_01574

22. NADH dehydrogenase (menaquinone-8 & 0 protons)
   hydron + menaquinone-8 + NADH(2-) -> menaquinol-8 + NAD(1-)  (cytosol)
   Genes: EJMNANGC_01009 or EJMNANGC_03682 or EJMNANGC_00043 or EJMNANGC_00905

23. Dimethyl sulfoxide reductase (Menaquinol 8)
   dimethyl sulfoxide + menaquinol-8 -> dimethyl sulfide + H2O + menaquinone-8  (cytosol)
   Genes: (EJMNANGC_01560 and EJMNANGC_01561 and EJMNANGC_01559 and EJMNANGC_01558) or (EJMNANGC_00794 and EJMNANGC_00795 and EJMNANGC_00793)

24. glycerol-3-phosphate dehydrogenase (menaquinone-8)
   sn-glycerol 3-phosphate(2-) + menaquinone-8 -> glycerone phosphate(2-) + menaquinol-8  (cytosol)
   Genes: EJMNANGC_02216 and EJMNANGC_02215 and EJMNANGC_02214

25. Trimethylamine N-oxide reductase (menaquinol 8)
   hydron + menaquinol-8 + trimethylamine N-oxide -> H2O + menaquinone-8 + trimethylammonium  (cytosol)
   Genes: (EJMNANGC_00794 and EJMNANGC_00795 and EJMNANGC_00793) or (EJMNANGC_01560 and EJMNANGC_01561 and EJMNANGC_01559 and EJMNANGC_01558)

26. Hydrogenase (menaquinone8: 2 protons) (periplasm)
   dihydrogen [cytosol] + 2 hydron [cytosol] + menaquinone-8 [cytosol] -> 2 hydron [periplasm] + menaquinol-8 [cytosol]
   Genes: (EJMNANGC_00873 and EJMNANGC_00874 and EJMNANGC_00872) or (EJMNANGC_02957 and EJMNANGC_02960 and EJMNANGC_02959 and EJMNANGC_02958)

27. Trimethylamine N-oxide reductase (menaquinol 8) (periplasm)
   hydron [periplasm] + menaquinol-8 [cytosol] + trimethylamine N-oxide [periplasm] -> H2O [periplasm] + menaquinone-8 [cytosol] + trimethylammonium [periplasm]
   Genes: (EJMNANGC_00898 and EJMNANGC_00897) or (EJMNANGC_01848 and EJMNANGC_01849)

28. L-Lactate dehydrogenase (menaquinone), EC 1.1.2.3
   (S)-lactate + menaquinone-8 -> menaquinol-8 + pyruvate  (cytosol)
   Genes: (EJMNANGC_04593 and EJMNANGC_04595 and EJMNANGC_04594) or EJMNANGC_03570

29. Dimethyl sulfoxide reductase (Menaquinol 8) (periplasm)
   dimethyl sulfoxide [periplasm] + menaquinol-8 [cytosol] -> dimethyl sulfide [periplasm] + H2O [periplasm] + menaquinone-8 [cytosol]
   Genes: EJMNANGC_01848 and EJMNANGC_01849

30. NADPH Quinone Reductase (Menaquinone-8)
   hydron + menaquinone-8 + NADPH(4-) -> menaquinol-8 + NADP(3-)  (cytosol)
   Genes: EJMNANGC_02989

31. cytochrome oxidase bd (menaquinol-8: 2 protons) (periplasm)
   2 hydron [cytosol] + menaquinol-8 [cytosol] + 0.5 dioxygen [cytosol] -> H2O [cytosol] + 2 hydron [periplasm] + menaquinone-8 [cytosol]
   Genes: EJMNANGC_00878 and EJMNANGC_00879

32. NADH dehydrogenase (menaquinone-8 & 3 protons) (periplasm), EC 1.6.5.3
   4 hydron [cytosol] + menaquinone-8 [cytosol] + NADH(2-) [cytosol] -> 3 hydron [periplasm] + menaquinol-8 [cytosol] + NAD(1-) [cytosol]
   Genes: EJMNANGC_02254 and EJMNANGC_02252 and EJMNANGC_02259 and EJMNANGC_02257 and EJMNANGC_02253 and EJMNANGC_02263 and EJMNANGC_02251 and EJMNANGC_02262 and EJMNANGC_02258 and EJMNANGC_02256 and EJMNANGC_02261 and EJMNANGC_02255 and EJMNANGC_02260

33. quinol monooxygenase (menaquinol 8)
   menaquinol-8 + 2 dioxygen -> 2 hydron + menaquinone-8 + 2 superoxide  (cytosol)
   Genes: EJMNANGC_02990

34. nitrite Reductase (NADH), EC 1.7.1.15, 1.7.1.4
   5 hydron + 3 NADH(2-) + nitrite -> 2 H2O + 3 NAD(1-) + ammonium  (cytosol)
   Genes: EJMNANGC_03325 and EJMNANGC_03324

35. NAD transhydrogenase, EC 1.6.1.1, 1.6.1.2, 1.6.1.3
   NAD(1-) + NADPH(4-) -> NADH(2-) + NADP(3-)  (cytosol)
   Genes: EJMNANGC_03931

36. NADH dehydrogenase (ubiquinone-8 )
   hydron + NADH(2-) + ubiquinone-8 -> NAD(1-) + ubiquinol-8  (cytosol)
   Genes: EJMNANGC_01009 or EJMNANGC_00043 or EJMNANGC_03682 or EJMNANGC_00905

37. NADH dehydrogenase (ubiquinone-8 & 3 protons) (periplasm), EC 1.6.5.3
   4 hydron [cytosol] + NADH(2-) [cytosol] + ubiquinone-8 [cytosol] -> 3 hydron [periplasm] + NAD(1-) [cytosol] + ubiquinol-8 [cytosol]
   Genes: EJMNANGC_02845

38. cytochrome oxidase bd (ubiquinol-8: 2 protons) (periplasm)
   2 hydron [cytosol] + 0.5 dioxygen [cytosol] + ubiquinol-8 [cytosol] -> H2O [cytosol] + 2 hydron [periplasm] + ubiquinone-8 [cytosol]
   Genes: (EJMNANGC_00878 and EJMNANGC_00879) or (EJMNANGC_00632 and EJMNANGC_00631 and EJMNANGC_00633)

39. NADPH Quinone Reductase (Ubiquinone-8)
   hydron + NADPH(4-) + ubiquinone-8 -> NADP(3-) + ubiquinol-8  (cytosol)
   Genes: EJMNANGC_02989

40. hydrogenase (ubiquinone-8: 2 protons) (periplasm)
   dihydrogen [cytosol] + 2 hydron [cytosol] + ubiquinone-8 [cytosol] -> 2 hydron [periplasm] + ubiquinol-8 [cytosol]
   Genes: (EJMNANGC_00873 and EJMNANGC_00874 and EJMNANGC_00872) or (EJMNANGC_02957 and EJMNANGC_02960 and EJMNANGC_02959 and EJMNANGC_02958) or (EJMNANGC_02687 and EJMNANGC_02688 and EJMNANGC_02689 and EJMNANGC_02685 and EJMNANGC_02686 and EJMNANGC_02684)

41. cytochrome oxidase bo3 (ubiquinol-8: 4 protons) (periplasm)
   4 hydron [cytosol] + 0.5 dioxygen [cytosol] + ubiquinol-8 [cytosol] -> H2O [cytosol] + 4 hydron [periplasm] + ubiquinone-8 [cytosol]
   Genes: EJMNANGC_00347 and EJMNANGC_00346 and EJMNANGC_00344 and EJMNANGC_00345

42. formate dehydrogenase (quinone-8) (periplasm)
   formate [periplasm] + 2 hydron [cytosol] + ubiquinone-8 [cytosol] -> CO2 [periplasm] + hydron [periplasm] + ubiquinol-8 [cytosol]
   Genes: (EJMNANGC_03862 and EJMNANGC_03864 and EJMNANGC_03861) or (EJMNANGC_01444 and EJMNANGC_01447 and EJMNANGC_01446)

43. Formate Dehydrogenase (menaquinone-8) (periplasm)
   formate [periplasm] + 2 hydron [cytosol] + menaquinone-8 [cytosol] -> CO2 [periplasm] + hydron [periplasm] + menaquinol-8 [cytosol]
   Genes: (EJMNANGC_01444 and EJMNANGC_01447 and EJMNANGC_01446) or (EJMNANGC_03862 and EJMNANGC_03864 and EJMNANGC_03861)

44. pyruvate oxidase
   H2O + pyruvate + ubiquinone-8 -> acetate + CO2 + ubiquinol-8  (cytosol)
   Genes: EJMNANGC_00770

45. Glucose dehydrogenase (ubiquinone-8 as acceptor) (periplasm)
   D-glucopyranose [periplasm] + H2O [periplasm] + ubiquinone-8 [cytosol] -> D-gluconate [periplasm] + hydron [periplasm] + ubiquinol-8 [cytosol]
   Genes: EJMNANGC_00120 or EJMNANGC_00736

46. L-Lactate dehydrogenase (ubiquinone), EC 1.1.2.3
   (S)-lactate + ubiquinone-8 -> pyruvate + ubiquinol-8  (cytosol)
   Genes: (EJMNANGC_04595 and EJMNANGC_04593 and EJMNANGC_04594) or EJMNANGC_03570

47. D-lactate dehydrogenase
   (R)-lactate + ubiquinone-8 -> pyruvate + ubiquinol-8  (cytosol)
   Genes: EJMNANGC_02105

48. quinol monooxygenase (Ubiquinol-8)
   2 dioxygen + ubiquinol-8 -> 2 hydron + 2 superoxide + ubiquinone-8  (cytosol)
   Genes: EJMNANGC_02990

49. succinate dehydrogenase (irreversible)
   ubiquinone-8 + succinate(2-) -> fumarate(2-) + ubiquinol-8  (cytosol)
   Genes: EJMNANGC_00620 and EJMNANGC_00621 and EJMNANGC_00622 and EJMNANGC_00623

Genes: EJMNANGC_02216, EJMNANGC_02215, EJMNANGC_02214, EJMNANGC_03383, EJMNANGC_00770, EJMNANGC_01009, EJMNANGC_00905, EJMNANGC_00043, EJMNANGC_03682, EJMNANGC_01560, EJMNANGC_01561, EJMNANGC_01559, EJMNANGC_01558, EJMNANGC_00794, EJMNANGC_00795, EJMNANGC_00793, EJMNANGC_00035, EJMNANGC_00033, EJMNANGC_03931, EJMNANGC_03325, EJMNANGC_03324, EJMNANGC_01573, EJMNANGC_01574, EJMNANGC_00898, EJMNANGC_00897, EJMNANGC_01848, EJMNANGC_01849, EJMNANGC_03708, EJMNANGC_03700, EJMNANGC_03702, EJMNANGC_03704, EJMNANGC_03703, EJMNANGC_03701, EJMNANGC_03707, EJMNANGC_03705, EJMNANGC_03706, EJMNANGC_00120, EJMNANGC_00736, EJMNANGC_00873, EJMNANGC_00874, EJMNANGC_00872, EJMNANGC_02957, EJMNANGC_02960, EJMNANGC_02959, EJMNANGC_02958, EJMNANGC_00878, EJMNANGC_00879, EJMNANGC_00632, EJMNANGC_00631, EJMNANGC_00633, EJMNANGC_04593, EJMNANGC_04595, EJMNANGC_04594, EJMNANGC_03570, EJMNANGC_02989, EJMNANGC_02471, EJMNANGC_02105, EJMNANGC_02990, EJMNANGC_02687, EJMNANGC_02688, EJMNANGC_02689, EJMNANGC_02685, EJMNANGC_02686, EJMNANGC_02684, EJMNANGC_00347, EJMNANGC_00346, EJMNANGC_00344, EJMNANGC_00345, EJMNANGC_00620, EJMNANGC_00621, EJMNANGC_00622, EJMNANGC_00623, EJMNANGC_02845, EJMNANGC_02254, EJMNANGC_02252, EJMNANGC_02259, EJMNANGC_02257, EJMNANGC_02253, EJMNANGC_02263, EJMNANGC_02251, EJMNANGC_02262, EJMNANGC_02258, EJMNANGC_02256, EJMNANGC_02261, EJMNANGC_02255, EJMNANGC_02260, EJMNANGC_00034, EJMNANGC_00036, EJMNANGC_03862, EJMNANGC_03864, EJMNANGC_03861, EJMNANGC_01444, EJMNANGC_01447, EJMNANGC_01446

Subsystem: Oxidative Phosphorylation